Organism: Mus musculus
Category: Metabolic

Steps
1. NADH + Dihydroxyacetone phosphate + Hydrogen Ion => NAD + Glycerol 3-phosphate; catalyst: Glycerol-3-phosphate dehydrogenase [NAD(+)], cytoplasmic (Gpd1)
2. Eicosadienoyl-CoA + Glycerol 3-phosphate => Coenzyme A + LPA(20:2(11Z,14Z)/0:0); catalyst: Glycerol-3-phosphate acyltransferase 1, mitochondrial (Gpam)
3. Transport: LPA(20:2(11Z,14Z)/0:0) [Mitochondrial Outer Membrane] => LPA(20:2(11Z,14Z)/0:0) [Endoplasmic Reticulum Membrane]
4. Eicosadienoyl-CoA + LPA(20:2(11Z,14Z)/0:0) => Coenzyme A + PA(20:2(11Z,14Z)/20:2(11Z,14Z)); catalyst: 1-acyl-sn-glycerol-3-phosphate acyltransferase beta (Agpat2)
5. Water + PA(20:2(11Z,14Z)/20:2(11Z,14Z)) => DG(20:2(11Z,14Z)/20:2(11Z,14Z)/0:0) + Phosphate; catalyst: Phosphatidate phosphatase LPIN1 (Lpin1)
6. Docosadienoyl-CoA + DG(20:2(11Z,14Z)/20:2(11Z,14Z)/0:0) => Coenzyme A + TG(20:2(11Z,14Z)/20:2(11Z,14Z)/22:2(13Z,16Z)); catalyst: Diacylglycerol O-acyltransferase 1 (Dgat1)

Linked pathways
Glycolysis via Dihydroxyacetone phosphate

Proteins
Diacylglycerol O-acyltransferase 1 (Dgat1, Q9Z2A7); Glycerol-3-phosphate acyltransferase 1, mitochondrial (Gpam, Q61586); Phosphatidate phosphatase LPIN1 (Lpin1, Q91ZP3); 1-acyl-sn-glycerol-3-phosphate acyltransferase beta (Agpat2, Q8K3K7); Glycerol-3-phosphate dehydrogenase [NAD(+)], cytoplasmic (Gpd1, P13707)

Metabolites
Coenzyme A; DG(20:2(11Z,14Z)/20:2(11Z,14Z)/0:0); Dihydroxyacetone phosphate; Docosadienoyl-CoA; Eicosadienoyl-CoA; Glycerol 3-phosphate; Hydrogen Ion; LPA(20:2(11Z,14Z)/0:0); NAD; NADH; PA(20:2(11Z,14Z)/20:2(11Z,14Z)); Phosphate; TG(20:2(11Z,14Z)/20:2(11Z,14Z)/22:2(13Z,16Z)); Water

Description
A triglyceride (TG, triacylglycerol, TAG, or triacylglyceride) is an ester derived from glycerol and three fatty acids. Triglycerides are the main constituents of body fat in humans and other animals, as well as vegetable fat. They are also present in the blood to enable the bidirectional transference of adipose fat and blood glucose from the liver, and are a major component of human skin oils (Wikipedia). De novo biosynthesis of triglycerides is also known as the phosphatidic acid pathway, and it is mainly associated with the liver and adipose tissue. All membrane-localized enzymes are coloured dark green in the image. First, dihydroxyacetone phosphate (or glycerone phosphate) from glycolysis is used by the cytosolic enzyme glycerol-3-phosphate dehydrogenase [NAD(+)] to synthesize sn-glycerol 3-phosphate. Second, the mitochondrial outer membrane enzyme glycerol-3-phosphate acyltransferase esterifies an acyl-group to the sn-1 position of sn-glycerol 3-phosphate to form 1-acyl-sn-glycerol 3-phosphate (lysophosphatidic acid or LPA). The next three steps are localized to the endoplasmic reticulum membrane. The enzyme 1-acyl-sn-glycerol-3-phosphate acyltransferase converts LPA into phosphatidic acid (1,2-diacyl-sn-glycerol 3-phosphate) by esterifying an acyl-group to the sn-2 position of the glycerol backbone. Next, magnesium-dependent phosphatidate phosphatase catalyzes the conversion of phosphatidic acid into diacylglycerol. Last, the enzyme diacylglycerol O-acyltransferase synthesizes triacylglycerol from diacylglycerol and a fatty acyl-CoA.

Pathway: De Novo Triacylglycerol Biosynthesis TG(20:2(11Z,14Z)/20:2(11Z,14Z)/22:2(13Z,16Z)) (SMP0067732, PW068742)